# Biosynthesis of cofactors - Cellvibrio sp. KY-GH-1 (part 1 of 2)
KEGG pathway ceg01240
Organism: Cellvibrio sp. KY-GH-1 (Prokaryotes > Bacteria > other Gammaproteobacteria > Cellvibrio)
The steps and any description are KEGG's general ones. This genome's genes are matched to them by orthology.
Class: Pathway map

Heme biosynthesis, plants and bacteria, glutamate => heme (module M00121, complete in this genome)
1) L-Glutamate => L-Glutamyl-tRNA(Glu). tRNA(Glu) + L-Glutamate + ATP <=> L-Glutamyl-tRNA(Glu) + Diphosphate + AMP (R05578, EC 6.1.1.17). Catalysed by glutamyl-tRNA synthetase: D0C16_08830.
2) L-Glutamyl-tRNA(Glu) => (S)-4-Amino-5-oxopentanoate. L-Glutamyl-tRNA(Glu) + NADPH + H+ <=> (S)-4-Amino-5-oxopentanoate + tRNA(Glu) + NADP+ (R04109, EC 1.2.1.70). Catalysed by glutamyl-tRNA reductase: D0C16_12380.
3) (S)-4-Amino-5-oxopentanoate => 5-Aminolevulinate. 5-Aminolevulinate <=> (S)-4-Amino-5-oxopentanoate (R02272, EC 5.4.3.8). Catalysed by glutamate-1-semialdehyde 2,1-aminomutase: hemL (D0C16_11840).
4) 5-Aminolevulinate => Porphobilinogen. 2 5-Aminolevulinate <=> Porphobilinogen + 2 H2O (R00036, EC 4.2.1.24). Catalysed by porphobilinogen synthase: D0C16_02950.
5) Porphobilinogen => Hydroxymethylbilane. 4 Porphobilinogen + H2O <=> Hydroxymethylbilane + 4 Ammonia (R00084, EC 2.5.1.61). Catalysed by hydroxymethylbilane synthase: D0C16_15560.
6) Hydroxymethylbilane => Uroporphyrinogen III. Hydroxymethylbilane <=> Uroporphyrinogen III + H2O (R03165, EC 4.2.1.75). Catalysed by uroporphyrinogen-III synthase: D0C16_15555.
7) Uroporphyrinogen III => Coproporphyrinogen III. Uroporphyrinogen III <=> Coproporphyrinogen III + 4 CO2 (R03197, EC 4.1.1.37). Catalysed by uroporphyrinogen decarboxylase: D0C16_13080.
8) Coproporphyrinogen III => Protoporphyrinogen IX. Coproporphyrinogen III + Oxygen <=> Protoporphyrinogen IX + 2 CO2 + 2 H2O (R03220, EC 1.3.3.3). Catalysed by coproporphyrinogen III oxidase: D0C16_18135. Alternatively: Coproporphyrinogen III + 2 S-Adenosyl-L-methionine <=> Protoporphyrinogen IX + 2 CO2 + 2 L-Methionine + 2 5'-Deoxyadenosine (R06895, EC 1.3.98.3). Catalysed by oxygen-independent coproporphyrinogen III oxidase: hemN (D0C16_04640), hemN (D0C16_22335).
9) Protoporphyrinogen IX => Protoporphyrin. Protoporphyrinogen IX + 3 Acceptor <=> Protoporphyrin + 3 Reduced acceptor (R12605, EC 1.3.99.-). Catalysed by protoporphyrinogen IX oxidase: D0C16_11830.
10) Protoporphyrin => Heme. Protoporphyrin + Fe2+ <=> Heme + 2 H+ (R00310, EC 4.98.1.1). Catalysed by protoporphyrin/coproporphyrin ferrochelatase: D0C16_19015.

Siroheme biosynthesis, glutamyl-tRNA => siroheme (module M00846, complete in this genome)
1) L-Glutamyl-tRNA(Glu) => (S)-4-Amino-5-oxopentanoate. Reaction R04109 (D0C16_12380), as in step 2 of module M00121.
2) (S)-4-Amino-5-oxopentanoate => 5-Aminolevulinate. Reaction R02272 (hemL), as in step 3 of module M00121.
3) 5-Aminolevulinate => Porphobilinogen. Reaction R00036 (D0C16_02950), as in step 4 of module M00121.
4) Porphobilinogen => Hydroxymethylbilane. Reaction R00084 (D0C16_15560), as in step 5 of module M00121.
5) Hydroxymethylbilane => Uroporphyrinogen III. Reaction R03165 (D0C16_15555), as in step 6 of module M00121.
6) Uroporphyrinogen III => Precorrin 2. 2 S-Adenosyl-L-methionine + Uroporphyrinogen III <=> 2 S-Adenosyl-L-homocysteine + Precorrin 2 (R03194, EC 2.1.1.107). Catalysed by uroporphyrin-III C-methyltransferase / precorrin-2 dehydrogenase / sirohydrochlorin ferrochelatase: cobA (D0C16_00160); uroporphyrin-III C-methyltransferase: cobA (D0C16_14930); uroporphyrin-III C-methyltransferase: D0C16_15550.
7) Precorrin 2 => Sirohydrochlorin. Precorrin 2 + NAD+ <=> Sirohydrochlorin + NADH + H+ (R03947, EC 1.3.1.76). Catalysed by uroporphyrin-III C-methyltransferase / precorrin-2 dehydrogenase / sirohydrochlorin ferrochelatase: cobA.
8) Sirohydrochlorin => Siroheme. Siroheme + 2 H+ <=> Fe2+ + Sirohydrochlorin (R02864, EC 4.99.1.4). Catalysed by uroporphyrin-III C-methyltransferase / precorrin-2 dehydrogenase / sirohydrochlorin ferrochelatase: cobA.

Ubiquinone biosynthesis, O2-independent, prokaryotes, chorismate (+ polyprenyl-PP) => ubiquinol (module M00989, complete in this genome)
1) Chorismate <=> 4-Hydroxybenzoate. 4-Hydroxybenzoate + Pyruvate <=> Chorismate (R01302, EC 4.1.3.40). Catalysed by chorismate lyase: D0C16_17915.
2) 4-Hydroxybenzoate + all-trans-Polyprenyl diphosphate => 4-Hydroxy-3-polyprenylbenzoate. all-trans-Polyprenyl diphosphate + 4-Hydroxybenzoate <=> 4-Hydroxy-3-polyprenylbenzoate + Diphosphate (R05000, EC 2.5.1.39). Catalysed by 4-hydroxybenzoate polyprenyltransferase: D0C16_17905.
3) 4-Hydroxy-3-polyprenylbenzoate => 2-Polyprenylphenol. 2-Polyprenylphenol + CO2 <=> 4-Hydroxy-3-polyprenylbenzoate (R04985, EC 4.1.1.98). Catalysed by 4-hydroxy-3-polyprenylbenzoate decarboxylase: D0C16_14260; flavin prenyltransferase: D0C16_21530.
4) 2-Polyprenylphenol => 2-Polyprenyl-6-hydroxyphenol. 2-Polyprenylphenol + Prephenate + Acceptor <=> 2-Polyprenyl-6-hydroxyphenol + Phenylpyruvate + CO2 + Reduced acceptor (R13439, EC 1.97.1.15). Catalysed by 2-(all-trans-polyprenyl)phenol 6-hydroxylase (prephenate) UbiU: D0C16_04565; 2-(all-trans-polyprenyl)phenol 6-hydroxylase (prephenate) UbiV: D0C16_04570.
5) 2-Polyprenyl-6-hydroxyphenol => 2-Polyprenyl-6-methoxyphenol. 2-Polyprenyl-6-hydroxyphenol + S-Adenosyl-L-methionine <=> 2-Polyprenyl-6-methoxyphenol + S-Adenosyl-L-homocysteine (R08769, EC 2.1.1.222). Catalysed by 2-polyprenyl-6-hydroxyphenyl methylase / 3-demethylubiquinone-9 3-methyltransferase: ubiG (D0C16_03195).
6) 2-Polyprenyl-6-methoxyphenol => 2-Methoxy-6-all-trans-polyprenyl-1,4-benzoquinol. 2-Polyprenyl-6-methoxyphenol + Prephenate + Acceptor <=> 2-Methoxy-6-all-trans-polyprenyl-1,4-benzoquinol + Phenylpyruvate + CO2 + Reduced acceptor (R13440, EC 1.97.1.15). Catalysed by 2-(all-trans-polyprenyl)phenol 6-hydroxylase (prephenate) UbiU: D0C16_04565; 2-(all-trans-polyprenyl)phenol 6-hydroxylase (prephenate) UbiV: D0C16_04570.
7) 2-Methoxy-6-all-trans-polyprenyl-1,4-benzoquinol => 5-Methoxy-2-methyl-3-(all-trans-polyprenyl)benzene-1,4-diol. S-Adenosyl-L-methionine + 2-Methoxy-6-all-trans-polyprenyl-1,4-benzoquinol <=> S-Adenosyl-L-homocysteine + 5-Methoxy-2-methyl-3-(all-trans-polyprenyl)benzene-1,4-diol (R09737, EC 2.1.1.201). Catalysed by demethylmenaquinone methyltransferase / 2-methoxy-6-polyprenyl-1,4-benzoquinol methylase: ubiE (D0C16_18420).
8) 5-Methoxy-2-methyl-3-(all-trans-polyprenyl)benzene-1,4-diol => 3-Demethylubiquinol. 5-Methoxy-2-methyl-3-(all-trans-polyprenyl)benzene-1,4-diol + Prephenate + Acceptor <=> 3-Demethylubiquinol + Phenylpyruvate + CO2 + Reduced acceptor (R13441, EC 1.97.1.15). Catalysed by 2-(all-trans-polyprenyl)phenol 6-hydroxylase (prephenate) UbiU: D0C16_04565; 2-(all-trans-polyprenyl)phenol 6-hydroxylase (prephenate) UbiV: D0C16_04570.
9) 3-Demethylubiquinol => Ubiquinol. S-Adenosyl-L-methionine + 3-Demethylubiquinol <=> S-Adenosyl-L-homocysteine + Ubiquinol (R12657, EC 2.1.1.64). Catalysed by 2-polyprenyl-6-hydroxyphenyl methylase / 3-demethylubiquinone-9 3-methyltransferase: ubiG.

Tetrahydrofolate biosynthesis, GTP => THF (module M00126, complete in this genome)
1) GTP => Formamidopyrimidine nucleoside triphosphate. GTP + H2O <=> Formamidopyrimidine nucleoside triphosphate (R00428, EC 3.5.4.16). Catalysed by GTP cyclohydrolase IA: folE (D0C16_02770).
2) Formamidopyrimidine nucleoside triphosphate => 2,5-Diaminopyrimidine nucleoside triphosphate. Formamidopyrimidine nucleoside triphosphate + H2O <=> 2,5-Diaminopyrimidine nucleoside triphosphate + Formate (R05046, EC 3.5.4.16). Catalysed by GTP cyclohydrolase IA: folE.
3) 2,5-Diaminopyrimidine nucleoside triphosphate <=> 2,5-Diamino-6-(5'-triphosphoryl-3',4'-trihydroxy-2'-oxopentyl)-amino-4-oxopyrimidine (R05048, EC 3.5.4.16). Catalysed by GTP cyclohydrolase IA: folE.
4) 2,5-Diamino-6-(5'-triphosphoryl-3',4'-trihydroxy-2'-oxopentyl)-amino-4-oxopyrimidine => 7,8-Dihydroneopterin 3'-triphosphate. 7,8-Dihydroneopterin 3'-triphosphate + H2O <=> 2,5-Diamino-6-(5'-triphosphoryl-3',4'-trihydroxy-2'-oxopentyl)-amino-4-oxopyrimidine (R04639, EC 3.5.4.16). Catalysed by GTP cyclohydrolase IA: folE.
5) 7,8-Dihydroneopterin 3'-triphosphate => Dihydroneopterin phosphate. Reaction R04638. No gene is listed for this step.
6) Dihydroneopterin phosphate => 7,8-Dihydroneopterin. Reaction R04621. No gene is listed for this step.
- Alternative to steps 5-6: 7,8-Dihydroneopterin 3'-triphosphate => 7,8-Dihydroneopterin. 7,8-Dihydroneopterin 3'-triphosphate + 3 H2O <=> 7,8-Dihydroneopterin + 3 Orthophosphate (R04620, EC 3.1.3.1). Catalysed by alkaline phosphatase D: D0C16_02325.
7) 7,8-Dihydroneopterin => 6-(Hydroxymethyl)-7,8-dihydropterin. 7,8-Dihydroneopterin <=> Glycolaldehyde + 6-(Hydroxymethyl)-7,8-dihydropterin (R03504, EC 4.1.2.25). Catalysed by 7,8-dihydroneopterin aldolase/epimerase/oxygenase: folB (D0C16_12240).
8) 6-(Hydroxymethyl)-7,8-dihydropterin => 6-Hydroxymethyl-7,8-dihydropterin diphosphate. ATP + 6-(Hydroxymethyl)-7,8-dihydropterin <=> AMP + 6-Hydroxymethyl-7,8-dihydropterin diphosphate (R03503, EC 2.7.6.3). Catalysed by 2-amino-4-hydroxy-6-hydroxymethyldihydropteridine diphosphokinase: folK (D0C16_12235), folK (D0C16_13725).
9) From the product of step 7: 6-(Hydroxymethyl)-7,8-dihydropterin => Dihydropteroate. 6-(Hydroxymethyl)-7,8-dihydropterin + 4-Aminobenzoate <=> Dihydropteroate + H2O (R03066, EC 2.5.1.15). Catalysed by dihydropteroate synthase: folP (D0C16_09345).
10) From the product of step 8: 6-Hydroxymethyl-7,8-dihydropterin diphosphate => Dihydropteroate. 6-Hydroxymethyl-7,8-dihydropterin diphosphate + 4-Aminobenzoate <=> Diphosphate + Dihydropteroate (R03067, EC 2.5.1.15). Catalysed by dihydropteroate synthase: folP.
11) Dihydropteroate => Dihydrofolate. ATP + Dihydropteroate + L-Glutamate <=> ADP + Orthophosphate + Dihydrofolate (R02237, EC 6.3.2.12, 6.3.2.17). Catalysed by dihydrofolate synthase / folylpolyglutamate synthase: D0C16_06040.
12) Dihydrofolate <=> Tetrahydrofolate. Tetrahydrofolate + NAD+ <=> Dihydrofolate + NADH + H+ (R00936, EC 1.5.1.3). Catalysed by dihydrofolate reductase: D0C16_14475. Alternatively: Tetrahydrofolate + NADP+ <=> Dihydrofolate + NADPH + H+ (R00939, EC 1.5.1.3). Catalysed by dihydrofolate reductase: D0C16_14475.

Pyrimidine ribonucleotide biosynthesis, UMP => UDP/UTP,CDP/CTP (module M00052, complete in this genome)
1) UMP <=> UDP. ATP + UMP <=> ADP + UDP (R00158, EC 2.7.4.22). Catalysed by uridylate kinase: D0C16_09260.
2) UDP <=> UTP. ATP + UDP <=> ADP + UTP (R00156, EC 2.7.4.6). Catalysed by nucleoside-diphosphate kinase: D0C16_05225.
3) UTP => CTP. ATP + UTP + Ammonia <=> ADP + Orthophosphate + CTP (R00571, EC 6.3.4.2). Catalysed by CTP synthase: D0C16_07070. Alternatively: ATP + UTP + L-Glutamine + H2O <=> ADP + Orthophosphate + CTP + L-Glutamate (R00573, EC 6.3.4.2). Catalysed by CTP synthase: D0C16_07070.
4) CTP <=> CDP. ATP + CDP <=> ADP + CTP (R00570, EC 2.7.4.6). Catalysed by nucleoside-diphosphate kinase: D0C16_05225.

NAD biosynthesis, aspartate => quinolinate => NAD (module M00115, complete in this genome)
1) L-Aspartate => Iminoaspartate. L-Aspartate + Oxygen <=> Iminoaspartate + Hydrogen peroxide (R00481, EC 1.4.3.16). Catalysed by L-aspartate oxidase: D0C16_07000.
2) Iminoaspartate => Quinolinate. Quinolinate + 2 H2O + Orthophosphate <=> Iminoaspartate + Glycerone phosphate (R04292, EC 2.5.1.72). Catalysed by quinolinate synthase: nadA (D0C16_22255).
3) Quinolinate => Nicotinate D-ribonucleotide. Nicotinate D-ribonucleotide + Diphosphate + CO2 <=> Quinolinate + 5-Phospho-alpha-D-ribose 1-diphosphate (R03348, EC 2.4.2.19). Catalysed by nicotinate-nucleotide pyrophosphorylase (carboxylating): D0C16_11390.
4) Nicotinate D-ribonucleotide => Deamino-NAD+. ATP + Nicotinate D-ribonucleotide <=> Diphosphate + Deamino-NAD+ (R03005, EC 2.7.7.18). Catalysed by nicotinate-nucleotide adenylyltransferase: D0C16_12160.
5) Deamino-NAD+ => NAD+. ATP + Deamino-NAD+ + L-Glutamine + H2O <=> AMP + Diphosphate + NAD+ + L-Glutamate (R00257, EC 6.3.5.1). Catalysed by NAD+ synthase (glutamine-hydrolysing): D0C16_19445.

Coenzyme A biosynthesis, pantothenate => CoA (module M00120, complete in this genome)
1) Pantothenate => D-4'-Phosphopantothenate. ATP + Pantothenate <=> ADP + D-4'-Phosphopantothenate (R03018, EC 2.7.1.33). Catalysed by type III pantothenate kinase: D0C16_19565.
2) D-4'-Phosphopantothenate => (R)-4'-Phosphopantothenoyl-L-cysteine. CTP + D-4'-Phosphopantothenate + L-Cysteine <=> CMP + Diphosphate + (R)-4'-Phosphopantothenoyl-L-cysteine (R04231, EC 6.3.2.5). Catalysed by phosphopantothenoylcysteine decarboxylase / phosphopantothenate---cysteine ligase: coaBC (D0C16_16245).
3) (R)-4'-Phosphopantothenoyl-L-cysteine => Pantetheine 4'-phosphate. (R)-4'-Phosphopantothenoyl-L-cysteine <=> Pantetheine 4'-phosphate + CO2 (R03269, EC 4.1.1.36). Catalysed by phosphopantothenoylcysteine decarboxylase / phosphopantothenate---cysteine ligase: coaBC.
4) Pantetheine 4'-phosphate => Dephospho-CoA. ATP + Pantetheine 4'-phosphate <=> Diphosphate + Dephospho-CoA (R03035, EC 2.7.7.3). Catalysed by pantetheine-phosphate adenylyltransferase: D0C16_16210.
5) Dephospho-CoA => CoA. ATP + Dephospho-CoA <=> ADP + CoA (R00130, EC 2.7.1.24). Catalysed by dephospho-CoA kinase: D0C16_11450.

Biotin biosynthesis, pimeloyl-ACP/CoA => biotin (module M00123, complete in this genome)
1) Pimeloyl-[acyl-carrier protein] => 8-Amino-7-oxononanoate. Pimeloyl-[acyl-carrier protein] + L-Alanine <=> 8-Amino-7-oxononanoate + Acyl-carrier protein + CO2 (R10124, EC 2.3.1.47). Catalysed by 8-amino-7-oxononanoate synthase: bioF (D0C16_13560), D0C16_23055.
2) New starting compound: Pimeloyl-CoA => 8-Amino-7-oxononanoate. Pimeloyl-CoA + L-Alanine <=> 8-Amino-7-oxononanoate + CoA + CO2 (R03210, EC 2.3.1.47). Catalysed by 8-amino-7-oxononanoate synthase: bioF, D0C16_23055.
3) 8-Amino-7-oxononanoate => 7,8-Diaminononanoate. S-Adenosyl-L-methionine + 8-Amino-7-oxononanoate <=> S-Adenosyl-4-methylthio-2-oxobutanoate + 7,8-Diaminononanoate (R03231, EC 2.6.1.62). Catalysed by adenosylmethionine---8-amino-7-oxononanoate aminotransferase: D0C16_04940.
4) 7,8-Diaminononanoate => Dethiobiotin. ATP + 7,8-Diaminononanoate + CO2 <=> ADP + Orthophosphate + Dethiobiotin (R03182, EC 6.3.3.3). Catalysed by dethiobiotin synthetase: bioD (D0C16_13550).
5) Dethiobiotin => Biotin. Dethiobiotin + Sulfur donor + 2 S-Adenosyl-L-methionine + 2 e- + 2 H+ <=> Biotin + 2 L-Methionine + 2 5'-Deoxyadenosine (R01078, EC 2.8.1.6). Catalysed by biotin synthase: bioB (D0C16_13565).

Molybdenum cofactor biosynthesis, GTP => molybdenum cofactor (module M00880, complete in this genome)
1) GTP => (8S)-3',8-Cyclo-7,8-dihydroguanosine 5'-triphosphate. GTP + S-Adenosyl-L-methionine + Reduced acceptor <=> (8S)-3',8-Cyclo-7,8-dihydroguanosine 5'-triphosphate + 5'-Deoxyadenosine + L-Methionine + Acceptor (R09394, EC 4.1.99.22). Catalysed by GTP 3',8-cyclase: moaA (D0C16_04590), moaA (D0C16_14935).
2) (8S)-3',8-Cyclo-7,8-dihydroguanosine 5'-triphosphate => Precursor Z. (8S)-3',8-Cyclo-7,8-dihydroguanosine 5'-triphosphate + H2O <=> Precursor Z + Diphosphate (R11372, EC 4.6.1.17). Catalysed by cyclic pyranopterin monophosphate synthase: moaC (D0C16_04600), moaC (D0C16_05155).
3) Precursor Z => Molybdopterin. Precursor Z + 2 Thiocarboxy-[sulfur-carrier protein] <=> Molybdopterin + 2 Sulfur-carrier protein (R09395, EC 2.8.1.12). Catalysed by molybdopterin synthase catalytic subunit: D0C16_04610, moaE (D0C16_05145).
4) Molybdopterin => Adenylated molybdopterin. ATP + Molybdopterin <=> Diphosphate + Adenylated molybdopterin (R09726, EC 2.7.7.75). Catalysed by molybdopterin adenylyltransferase: moaB (D0C16_04595), moaB (D0C16_14940).
5) Adenylated molybdopterin => Molybdoenzyme molybdenum cofactor. Adenylated molybdopterin + Molybdate <=> Molybdoenzyme molybdenum cofactor + AMP + H2O (R09735, EC 2.10.1.1). Catalysed by molybdopterin molybdotransferase: D0C16_04625, D0C16_07860.

Adenine ribonucleotide biosynthesis, IMP => ADP,ATP (module M00049, complete in this genome)
1) IMP => N6-(1,2-Dicarboxyethyl)-AMP. GTP + IMP + L-Aspartate <=> GDP + Orthophosphate + N6-(1,2-Dicarboxyethyl)-AMP (R01135, EC 6.3.4.4). Catalysed by adenylosuccinate synthase: D0C16_20540.
2) N6-(1,2-Dicarboxyethyl)-AMP => AMP. N6-(1,2-Dicarboxyethyl)-AMP <=> Fumarate + AMP (R01083, EC 4.3.2.2). Catalysed by adenylosuccinate lyase: D0C16_01735.
3) AMP => ADP. ATP + AMP <=> 2 ADP (R00127, EC 2.7.4.3). Catalysed by adenylate kinase: D0C16_04965.
4) ADP => ATP. ATP + NDP <=> ADP + Nucleoside triphosphate (R00331, EC 2.7.4.6). Catalysed by nucleoside-diphosphate kinase: D0C16_05225.

Lipoic acid biosynthesis, plants and bacteria, octanoyl-ACP => dihydrolipoyl-E2/H (module M00881, complete in this genome)
1) Octanoyl-[acp] => [Lipoyl-carrier protein E2]-N6-octanoyl-L-lysine. Octanoyl-[acp] + Lipoyl-carrier protein E2 <=> [Lipoyl-carrier protein E2]-N6-octanoyl-L-lysine + Acyl-carrier protein (R12427, EC 2.3.1.181). Catalysed by lipoyl(octanoyl) transferase: lipB (D0C16_12070).
2) [Lipoyl-carrier protein E2]-N6-octanoyl-L-lysine => Enzyme N6-(dihydrolipoyl)lysine. [Lipoyl-carrier protein E2]-N6-octanoyl-L-lysine + [Fe-S] cluster scaffold protein carrying a [4Fe-4S]2+ cluster + 2 S-Adenosyl-L-methionine + 2 Reduced [2Fe-2S] ferredoxin + 8 H+ <=> Enzyme N6-(dihydrolipoyl)lysine + [Fe-S] cluster scaffold protein + 2 Hydrogen sulfide + 4 Fe2+ + 2 L-Methionine + 2 5'-Deoxyadenosine + 2 Oxidized [2Fe-2S] ferredoxin (R12423, EC 2.8.1.8). Catalysed by lipoyl synthase: lipA (D0C16_12065).
3) From the substrate of step 1: Octanoyl-[acp] => [Glycine cleavage system H]-N6-octanoyl-L-lysine. Octanoyl-[acp] + Glycine cleavage system H <=> [Glycine cleavage system H]-N6-octanoyl-L-lysine + Acyl-carrier protein (R12428, EC 2.3.1.181). Catalysed by lipoyl(octanoyl) transferase: lipB.
4) [Glycine cleavage system H]-N6-octanoyl-L-lysine => Dihydrolipoylprotein. [Glycine cleavage system H]-N6-octanoyl-L-lysine + [Fe-S] cluster scaffold protein carrying a [4Fe-4S]2+ cluster + 2 S-Adenosyl-L-methionine + 2 Reduced [2Fe-2S] ferredoxin + 8 H+ <=> Dihydrolipoylprotein + [Fe-S] cluster scaffold protein + 2 Hydrogen sulfide + 4 Fe2+ + 2 L-Methionine + 2 5'-Deoxyadenosine + 2 Oxidized [2Fe-2S] ferredoxin (R12424, EC 2.8.1.8). Catalysed by lipoyl synthase: lipA.

Glutathione biosynthesis, glutamate => glutathione (module M00118, complete in this genome)
1) L-Glutamate => gamma-L-Glutamyl-L-cysteine. ATP + L-Glutamate + L-Cysteine <=> ADP + Orthophosphate + gamma-L-Glutamyl-L-cysteine (R00894, EC 6.3.2.2). Catalysed by glutamate---cysteine ligase: D0C16_19140.
2) gamma-L-Glutamyl-L-cysteine => Glutathione. ATP + gamma-L-Glutamyl-L-cysteine + Glycine <=> ADP + Orthophosphate + Glutathione (R00497, EC 6.3.2.3). Catalysed by glutathione synthase: D0C16_16465.

Riboflavin biosynthesis, plants and bacteria, GTP => riboflavin/FMN/FAD (module M00125, partly present)
1) GTP => 2,5-Diamino-6-(5-phospho-D-ribosylamino)pyrimidin-4(3H)-one. GTP + 4 H2O <=> Formate + 2,5-Diamino-6-(5-phospho-D-ribosylamino)pyrimidin-4(3H)-one + 2 Orthophosphate (R00425, EC 3.5.4.25). Catalysed by GTP cyclohydrolase II: ribA (D0C16_09385); 3,4-dihydroxy 2-butanone 4-phosphate synthase / GTP cyclohydrolase II: ribB (D0C16_09410).
2) 2,5-Diamino-6-(5-phospho-D-ribosylamino)pyrimidin-4(3H)-one => 5-Amino-6-(5'-phosphoribosylamino)uracil. 2,5-Diamino-6-(5-phospho-D-ribosylamino)pyrimidin-4(3H)-one + H2O <=> 5-Amino-6-(5'-phosphoribosylamino)uracil + Ammonia (R03459, EC 3.5.4.26). Catalysed by diaminohydroxyphosphoribosylaminopyrimidine deaminase / 5-amino-6-(5-phosphoribosylamino)uracil reductase: ribD (D0C16_09425).
3) 5-Amino-6-(5'-phosphoribosylamino)uracil => 5-Amino-6-(5'-phospho-D-ribitylamino)uracil. 5-Amino-6-(5'-phospho-D-ribitylamino)uracil + NADP+ <=> 5-Amino-6-(5'-phosphoribosylamino)uracil + NADPH + H+ (R03458, EC 1.1.1.193). Catalysed by diaminohydroxyphosphoribosylaminopyrimidine deaminase / 5-amino-6-(5-phosphoribosylamino)uracil reductase: ribD.
4) 5-Amino-6-(5'-phospho-D-ribitylamino)uracil => 5-Amino-6-(1-D-ribitylamino)uracil. Reaction R07280. No gene is listed for this step.
5) New starting compound: D-Ribulose 5-phosphate => L-3,4-Dihydroxybutan-2-one 4-phosphate. D-Ribulose 5-phosphate <=> L-3,4-Dihydroxybutan-2-one 4-phosphate + Formate (R07281, EC 4.1.99.12). Catalysed by 3,4-dihydroxy 2-butanone 4-phosphate synthase / GTP cyclohydrolase II: ribB.
6) 5-Amino-6-(1-D-ribitylamino)uracil + L-3,4-Dihydroxybutan-2-one 4-phosphate => 6,7-Dimethyl-8-(D-ribityl)lumazine. 5-Amino-6-(1-D-ribitylamino)uracil + L-3,4-Dihydroxybutan-2-one 4-phosphate <=> 6,7-Dimethyl-8-(D-ribityl)lumazine + 2 H2O + Orthophosphate (R04457, EC 2.5.1.78). Catalysed by 6,7-dimethyl-8-ribityllumazine synthase: D0C16_09405.
7) 6,7-Dimethyl-8-(D-ribityl)lumazine => Riboflavin. 2 6,7-Dimethyl-8-(D-ribityl)lumazine <=> Riboflavin + 5-Amino-6-(1-D-ribitylamino)uracil (R00066, EC 2.5.1.9). Catalysed by riboflavin synthase: D0C16_09415.
8) Riboflavin => FMN. ATP + Riboflavin <=> ADP + FMN (R00549, EC 2.7.1.26). Catalysed by riboflavin kinase / FMN adenylyltransferase: D0C16_19370.
9) FMN => FAD. ATP + FMN <=> Diphosphate + FAD (R00161, EC 2.7.7.2). Catalysed by riboflavin kinase / FMN adenylyltransferase: D0C16_19370.

Ubiquinone biosynthesis, prokaryotes, chorismate (+ polyprenyl-PP) => ubiquinol (module M00117, partly present)
1) Chorismate <=> 4-Hydroxybenzoate. Reaction R01302 (D0C16_17915), as in step 1 of module M00989.
2) 4-Hydroxybenzoate + all-trans-Polyprenyl diphosphate => 4-Hydroxy-3-polyprenylbenzoate. Reaction R05000 (D0C16_17905), as in step 2 of module M00989.
3) 4-Hydroxy-3-polyprenylbenzoate => 2-Polyprenylphenol. Reaction R04985 (D0C16_14260, D0C16_21530), as in step 3 of module M00989.
4) 2-Polyprenylphenol => 2-Polyprenyl-6-hydroxyphenol. 2-Polyprenylphenol + NADPH + H+ + Oxygen <=> 2-Polyprenyl-6-hydroxyphenol + NADP+ + H2O (R08768, EC 1.14.13.240). Catalysed by 2-polyprenylphenol 6-hydroxylase: D0C16_15100.
5) 2-Polyprenyl-6-hydroxyphenol => 2-Polyprenyl-6-methoxyphenol. Reaction R08769 (ubiG), as in step 5 of module M00989.
